Butanoate metabolism - Streptomyces noursei ATCC 11455
KEGG pathway snr00650
Organism: Streptomyces noursei ATCC 11455 (Prokaryotes > Bacteria > Actinomycetota > Streptomyces)
Projected from a reference pathway through KEGG orthologs, so not all of it need apply to this organism.
Class: Metabolism > Carbohydrate metabolism

GABA (gamma-Aminobutyrate) shunt (module M00027, complete in this genome):
1) L-Glutamate => 4-Aminobutanoate. L-Glutamate <=> 4-Aminobutanoate + CO2 (R00261, EC 4.1.1.15). Catalysed by glutamate decarboxylase: SNOUR_01655, SNOUR_19190, gadA (SNOUR_35555).
2) 4-Aminobutanoate <=> Succinate semialdehyde. 4-Aminobutanoate + 2-Oxoglutarate <=> Succinate semialdehyde + L-Glutamate (R01648, EC 2.6.1.19). Catalysed by 4-aminobutyrate aminotransferase: SNOUR_10860; 4-aminobutyrate aminotransferase / (S)-3-amino-2-methylpropionate transaminase / 5-aminovalerate transaminase: gabT (SNOUR_13385).
3) Succinate semialdehyde => Succinate. Succinate semialdehyde + NAD+ + H2O <=> Succinate + NADH + H+ (R00713, EC 1.2.1.16). Catalysed by succinate-semialdehyde dehydrogenase / glutarate-semialdehyde dehydrogenase: gabD1 (SNOUR_08645), gabD2 (SNOUR_17530). Alternatively: Succinate semialdehyde + NADP+ + H2O <=> Succinate + NADPH + H+ (R00714, EC 1.2.1.16, 1.2.1.79). Catalysed by succinate-semialdehyde dehydrogenase / glutarate-semialdehyde dehydrogenase: gabD1, gabD2.

Ketone body biosynthesis, acetyl-CoA => acetoacetate/3-hydroxybutyrate/acetone (module M00088, partly present):
1) Acetyl-CoA <=> Acetoacetyl-CoA. 2 Acetyl-CoA <=> CoA + Acetoacetyl-CoA (R00238, EC 2.3.1.16, 2.3.1.9). Catalysed by acetyl-CoA C-acetyltransferase: SNOUR_09065, SNOUR_14640, SNOUR_24970, SNOUR_34140; acetyl-CoA acyltransferase: SNOUR_05125, SNOUR_28620.
2) Acetoacetyl-CoA + Acetyl-CoA => (S)-3-Hydroxy-3-methylglutaryl-CoA. Reaction R01978. No gene is listed for this step.
3) (S)-3-Hydroxy-3-methylglutaryl-CoA => Acetoacetate + Acetyl-CoA. (S)-3-Hydroxy-3-methylglutaryl-CoA <=> Acetyl-CoA + Acetoacetate (R01360, EC 4.1.3.4). Catalysed by hydroxymethylglutaryl-CoA lyase: SNOUR_26455.
4) Acetoacetate <=> (R)-3-Hydroxybutanoate. (R)-3-Hydroxybutanoate + NAD+ <=> Acetoacetate + NADH + H+ (R01361, EC 1.1.1.30). Catalysed by 3-hydroxybutyrate dehydrogenase: SNOUR_36625.
5) From the product of step 3: Acetoacetate => Acetone. Reaction R01366. No gene is listed for this step.

Further reactions:
Acetoacetate <=> Acetoacetyl-CoA. Succinyl-CoA + Acetoacetate <=> Succinate + Acetoacetyl-CoA (R00410, EC 2.8.3.5). Catalysed by 3-oxoacid CoA-transferase subunit A: scoA (SNOUR_39665); 3-oxoacid CoA-transferase subunit B: scoB (SNOUR_39670).
Acetoacetate => Acetoacetyl-CoA. ATP + Acetoacetate + CoA <=> AMP + Diphosphate + Acetoacetyl-CoA (R01357, EC 6.2.1.16). Catalysed by acetoacetyl-CoA synthetase: SNOUR_34340.
Succinate <=> Fumarate. Quinone + Succinate <=> Hydroquinone + Fumarate (R02164, EC 1.3.5.1). Catalysed by succinate dehydrogenase flavoprotein subunit: SNOUR_15955, SNOUR_16950, SNOUR_30135; succinate dehydrogenase iron-sulfur subunit: SNOUR_15960, sdhB (SNOUR_16955), SNOUR_30130; succinate dehydrogenase cytochrome b subunit: SNOUR_16940, SNOUR_30140; succinate dehydrogenase membrane anchor subunit: SNOUR_16945.
Pyruvate => (S)-2-Acetolactate. (S)-2-Acetolactate + CO2 <=> 2 Pyruvate (R00226, EC 2.2.1.6). Catalysed by acetolactate synthase I/II/III large subunit: ilvB1 (SNOUR_14065); acetolactate synthase I/III small subunit: ilvH (SNOUR_14060).
Pyruvate => Acetyl-CoA. 2 Reduced ferredoxin + Acetyl-CoA + CO2 + 2 H+ <=> 2 Oxidized ferredoxin + Pyruvate + CoA (R01196, EC 1.2.7.11). Catalysed by 2-oxoglutarate/2-oxoacid ferredoxin oxidoreductase subunit alpha: korA (SNOUR_23000); 2-oxoglutarate/2-oxoacid ferredoxin oxidoreductase subunit beta: korB (SNOUR_22995).
Crotonoyl-CoA => Butanoyl-CoA. Butanoyl-CoA + NAD+ <=> Crotonoyl-CoA + NADH + H+ (R01171, EC 1.3.1.44). Catalysed by enoyl-[acyl-carrier protein] reductase / trans-2-enoyl-CoA reductase (NAD+): SNOUR_17050.
Crotonoyl-CoA <=> (S)-3-Hydroxybutanoyl-CoA. (S)-3-Hydroxybutanoyl-CoA <=> Crotonoyl-CoA + H2O (R03026, EC 4.2.1.17). Catalysed by enoyl-CoA hydratase: SNOUR_09735, SNOUR_14405; 3-hydroxyacyl-CoA dehydrogenase / enoyl-CoA hydratase / 3-hydroxybutyryl-CoA epimerase: SNOUR_09060.
(S)-3-Hydroxybutanoyl-CoA <=> Acetoacetyl-CoA. (S)-3-Hydroxybutanoyl-CoA + NAD+ <=> Acetoacetyl-CoA + NADH + H+ (R01975, EC 1.1.1.35). Catalysed by 3-hydroxyacyl-CoA dehydrogenase / enoyl-CoA hydratase / 3-hydroxybutyryl-CoA epimerase: SNOUR_09060.
(S)-3-Hydroxybutanoyl-CoA <=> Acetoacetyl-CoA. (S)-3-Hydroxybutanoyl-CoA + NADP+ <=> Acetoacetyl-CoA + NADPH + H+ (R01976, EC 1.1.1.157). Catalysed by 3-hydroxybutyryl-CoA dehydrogenase: SNOUR_10710, hbd (SNOUR_14710), SNOUR_21500, fadB2 (SNOUR_32485), SNOUR_36455, SNOUR_40030.
(S)-3-Hydroxybutanoyl-CoA <=> (R)-3-Hydroxybutanoyl-CoA (R03276, EC 5.1.2.3). Catalysed by 3-hydroxyacyl-CoA dehydrogenase / enoyl-CoA hydratase / 3-hydroxybutyryl-CoA epimerase: SNOUR_09060.
Crotonoyl-CoA => Butanoyl-CoA. Butanoyl-CoA + NADP+ <=> Crotonoyl-CoA + NADPH + H+ (R09738, EC 1.3.1.86). Catalysed by crotonyl-CoA reductase: ccrA2 (SNOUR_10725), ccr (SNOUR_41350).
Maleic acid <=> Fumarate (R01087, EC 5.2.1.1). Catalysed by maleate isomerase: SNOUR_26265.

Modules complete in this genome:
GABA (gamma-Aminobutyrate) shunt (M00027)
